One subsystem of AGORA2 Enterococcus faecium UAA431, a genome-scale metabolic model of Enterococcus faecium UAA431, version 2.01: 57 reactions and 27 genes.

reaction | equation | compartment | EC | gene rule | PMID
CDP-glycerol polyglycerophosphate glycerophosphotransferase | N-Acetyl-beta-D-mannosaminyl-1,4-N-acetyl-D- glucosaminyldiphosphoundecaprenol + 45 CDPglycerol ⇌ 45 CMP + 45 H+ + Prenol-45n teichoic acid | cytosol | - | - | -
D-alanine-polyphosphoribitol ligase | 45 D-alanine + 45 ATP + Prenol-45n teichoic acid → 45 AMP + 45 H2O + 45 Diphosphate + Prenol-45n teichoic acid-alanine substituted | cytosol | - | UIY_RS16575 and UIY_RS16580 and (UIY_RS16590 or UIY_RS16585) and UIY_RS16570 | -
Teichoic acid D-alanine substituted export | Peptidoglycan polymer (n-1 subunits) + Prenol-45n teichoic acid-alanine substituted ⇌ glycerol teichoic acid (n=45), linked, D-ala substituted + Undecaprenyl phosphate | cytosol | - | UIY_RS16160 and (UIY_RS16155 or UIY_RS13685) | -
UDP-N-acetylglucosamine:undecaprenylphosphate N-acetylglucosamine -1-phosphate transferase | UDP-N-acetyl-alpha-D-glucosamine(2-) + Undecaprenyl phosphate → UMP + Undecaprenyl diphospho N-acetyl-glucosamine | cytosol | 2.7.8.33 | UIY_RS16210 | -
Minor teichoic acid synthesis (n=30) | H2O + 30 UDP-N-acetyl-D-galactosamine(2-) + 30 UDPglucose ⇌ minor teichoic acid (acetylgalactosamine glucose phosphate, n=30) + 30 UDP + 30 UMP | cytosol | - | - | -
phospho-N-acetylmuramoyl-pentapeptide-transferase (gamma-glutamate) | UDP-N-acetylmuramoyl-L-alanyl-gamma-D-glutamyl-L-lysyl-D-alanyl-D-alanine + Undecaprenyl phosphate → Undecaprenyl-diphospho-N-acetylmuramoyl-L-alanyl-gamma-D-glutamyl-L-lysyl-D-alanyl-D-alanine + UMP | cytosol | 2.7.8.13 | UIY_RS16370 | -
UDP-N-acetylglucosamine-N-acetylmuramyl-(pentapeptide)pyrophosphoryl-undecaprenol N-acetylglucosamine transferase | Undecaprenyl-diphospho-N-acetylmuramoyl-L-alanyl-gamma-D-glutamyl-L-lysyl-D-alanyl-D-alanine + UDP-N-acetyl-alpha-D-glucosamine(2-) → H+ + Undecaprenyl-diphospho-N-acetylmuramoyl-(N-acetylglucosamine)-L-alanyl-gamma-D-glutamyl-L-lysyl-D-alanyl-D-alanine + UDP | cytosol | 2.4.1.227 | UIY_RS16360 | -
glutamine synthetase (uaaGgla) | ATP + Ammonium + Undecaprenyl-diphospho-N-acetylmuramoyl-(N-acetylglucosamine)-L-alanyl-gamma-D-glutamyl-L-lysyl-D-alanyl-D-alanine → ADP + H+ + phosphate + Undecaprenyl-diphospho-N-acetylmuramoyl-(N-acetylglucosamine)-L-alanyl-D-isoglutaminyl-L-lysyl-D-alanyl-D-alanine | cytosol | 6.3.1.2 | UIY_RS16765 | -
phospho-N-acetylmuramoyl-pentapeptide-transferase (meso-2,6-diaminopimelate) | Undecaprenyl phosphate + UDP-N-acetylmuramoyl-L-alanyl-D-glutamyl-meso-2,6-diaminopimeloyl-D-alanyl-D-alanine → Undecaprenyl-diphospho-N-acetylmuramoyl-L-alanyl-D-glutamyl-meso-2,6-diaminopimeloyl-D-alanyl-D-alanine + UMP | cytosol | 2.7.8.13 | UIY_RS16370 | -
UDP-N-acetylglucosamine-N-acetylmuramyl-(pentapeptide)pyrophosphoryl-undecaprenol N-acetylglucosamine transferase | UDP-N-acetyl-alpha-D-glucosamine(2-) + Undecaprenyl-diphospho-N-acetylmuramoyl-L-alanyl-D-glutamyl-meso-2,6-diaminopimeloyl-D-alanyl-D-alanine → H+ + Undecaprenyl-diphospho-N-acetylmuramoyl-(N-acetylglucosamine)-L-ala-D-glu-meso-2,6-diaminopimeloyl-D-ala-D-ala + UDP | cytosol | 2.4.1.227 | UIY_RS16360 | -
glutamine synthetase (uaagmda) | ATP + Ammonium + Undecaprenyl-diphospho-N-acetylmuramoyl-(N-acetylglucosamine)-L-ala-D-glu-meso-2,6-diaminopimeloyl-D-ala-D-ala → ADP + H+ + phosphate + Undecaprenyl-diphospho-N-acetylmuramoyl-(N-acetylglucosamine)-L-alanyl-D-glutaminyl-meso-2,6-diaminopimeloyl-D-alanyl-D-alanine | cytosol | 6.3.1.2 | UIY_RS16765 | -
Peptidoglycan subunit synthesis | Peptidoglycan polymer (n-1 subunits) + H+ + Undecaprenyl-diphospho-N-acetylmuramoyl-(N-acetylglucosamine)-L-ala-D-glu-meso-2,6-diaminopimeloyl-D-ala-D-ala → Peptidoglycan polymer (n subunits) + CO2 + Undecaprenyl diphosphate | cytosol | - | UIY_RS07545 or UIY_RS10435 or UIY_RS08500 | -
undecaprenyl-diphosphatase | H2O + Undecaprenyl diphosphate → H+ + phosphate + Undecaprenyl phosphate | cytosol | 3.6.1.27 | UIY_RS08855 or UIY_RS07030 | -
Teichoic acid glucose substituted export | Peptidoglycan polymer (n-1 subunits) + Prenol-45n teichoic acid-glucose substituted ⇌ glycerol teichoic acid (n=45), linked, glucose substituted + Undecaprenyl phosphate | cytosol | - | UIY_RS16160 and (UIY_RS16155 or UIY_RS13685) | -
Teichoic acid unsubstituted export | Peptidoglycan polymer (n-1 subunits) + Prenol-45n teichoic acid ⇌ glycerol teichoic acid (n=45), linked, unsubstituted + Undecaprenyl phosphate | cytosol | - | UIY_RS16160 and (UIY_RS13685 or UIY_RS16155) | -
Polyglycerol-phosphate alpha-glucosyltransferase | Prenol-45n teichoic acid + 45 UDPglucose ⇌ 45 H+ + Prenol-45n teichoic acid-glucose substituted + 45 UDP | cytosol | - | - | -
glucosamine-1-phosphate N-acetyltransferase | Acetyl-CoA + D-Glucosamine 1-phosphate → N-Acetyl-D-glucosamine 1-phosphate + CoA + H+ | cytosol | 2.3.1.157 | 1158639.3.2513_5_4.peg | -
glutamine synthetase (uaaAgld) | ATP + Ammonium + Undecaprenyl-diphospho-N-acetylmuramoyl-(N-acetylglucosamine)-L-alanyl-D-glutamyl-L-lysyl-D-alanyl-D-alanine → ADP + H+ + phosphate + Undecaprenyl-diphospho-N-acetylmuramoyl-(N-acetylglucosamine)-L-alanyl-D-glutaminyl-L-lysyl-D-alanyl-D-alanine | cytosol | 6.3.1.2 | UIY_RS16765 | -
Hexadecanoyl(palmitoyl)-glycerol-3-phosphate O-acyltransferase | Glycerol 3-phosphate + fa6coa,Iso-C16:0 CoA Isohexadecanoyl-CoA ⇌ 1-hexadecanoyl-sn-glycerol 3-phosphate + CoA | cytosol | - | UIY_RS09385 and UIY_RS04120 | -
isoheptadecanoyl-UDP-glucosyltransferase (monoglucosyl) | 1,2-Diisoheptadecanoyl-sn-glycerol + UDPglucose ⇌ H+ + Monoglucosyl-1,2 diisoheptadecanoylglycerol + UDP | cytosol | - | - | -
isoheptadecanoyl-UDP-glucosyltransferase (diglucosyl) | Monoglucosyl-1,2 diisoheptadecanoylglycerol + UDPglucose ⇌ Diglucosyl-1,2 diisoheptadecanoylglycerol + H+ + UDP | cytosol | - | - | -
isoheptadecanoyl-lipoteichoic acid synthesis (n=24), linked, unsubstituted | 24 CDPglycerol + Diglucosyl-1,2 diisoheptadecanoylglycerol ⇌ 24 CMP + 24 H+ + Isoheptadecanoyllipoteichoic acid (n=24), linked, unsubstituted | cytosol | 2.7.8.12 | - | -
Isoheptadecanoyl-lipoteichoic acid synthesis n=24 linked glucose substituted | Isoheptadecanoyllipoteichoic acid (n=24), linked, unsubstituted + 24 UDPglucose ⇌ 24 H+ + Isoheptadecanoyllipoteichoic acid (n=24), linked, glucose substituted + 24 UDP | cytosol | - | - | -
Isoheptadecanoyl-lipoteichoic acid synthesis n=24 unlinked D-alanine substituted | 24 D-alanine + 24 ATP + Isoheptadecanoyllipoteichoic acid (n=24), linked, unsubstituted → 24 AMP + 24 H2O + Isoheptadecanoyllipoteichoic acid (n=24), linked, D-alanine substituted + 24 Diphosphate | cytosol | - | UIY_RS16570 | -
isoheptadecanoyl-lipoteichoic acid synthesis (n=24), linked, N-acetylglucosamine substituted | Isoheptadecanoyllipoteichoic acid (n=24), linked, unsubstituted + 24 UDP-N-acetyl-alpha-D-glucosamine(2-) ⇌ 24 H+ + Isoheptadecanoyllipoteichoic acid (n=24), linked, N-acetyl-D-glucosamine + 24 UDP | cytosol | 2.7.8.- | UIY_RS16210 | -
phosphoglucosamine mutase | D-Glucosamine 1-phosphate ⇌ D-Glucosamine 6-phosphate | cytosol | 5.4.2.10 | 1158639.3.1388_3.peg or 1158639.3.2056_3.peg | -
Stearoyl-glycerol-3-phosphate O-acyltransferase | Glycerol 3-phosphate + Stearoyl-CoA (n-C18:0CoA) → 1-octadecanoyl-sn-glycerol 3-phosphate + CoA | cytosol | - | UIY_RS09385 and UIY_RS04120 | -
Stearoyl-UDP-glucosyltransferase monoglucosyl | 1,2-Diacyl-sn-glycerol (dioctadecanoyl, n-C18:0) + UDPglucose → H+ + Monoglucosyl-1,2 distearoylglycerol + UDP | cytosol | - | - | -
Stearoyl-UDP-glucosyltransferase diglucosyl | Monoglucosyl-1,2 distearoylglycerol + UDPglucose → Diglucosyl-1,2 distearoylglycerol + H+ + UDP | cytosol | - | - | -
stearoyl-lipoteichoic acid synthesis (n=24), linked, unsubstituted | 24 CDPglycerol + Diglucosyl-1,2 distearoylglycerol ⇌ 24 CMP + 24 H+ + Stearoyllipoteichoic acid (n=24), linked, unsubstituted | cytosol | 2.7.8.12 | - | -
Stearoyl-lipoteichoic acsd synthesis n=24 linked glucose substituted | Stearoyllipoteichoic acid (n=24), linked, unsubstituted + 24 UDPglucose ⇌ 24 H+ + Stearoyllipoteichoic acid (n=24), linked, glucose substituted + 24 UDP | cytosol | - | - | -
Stearoyl-lipoteichoic acid synthesis n=24 unlinked D-alanine substituted | 24 D-alanine + 24 ATP + Stearoyllipoteichoic acid (n=24), linked, unsubstituted → 24 AMP + 24 H2O + 24 Diphosphate + Stearoyllipoteichoic acid (n=24), linked, D-alanine substituted | cytosol | - | UIY_RS16570 | -
stearoyl-lipoteichoic acid synthesis (n=24), linked, N-acetylglucosamine substituted | Stearoyllipoteichoic acid (n=24), linked, unsubstituted + 24 UDP-N-acetyl-alpha-D-glucosamine(2-) ⇌ 24 H+ + Stearoyllipoteichoic acid (n=24), linked, N-acetyl-D-glucosamine + 24 UDP | cytosol | 2.7.8.- | UIY_RS16210 | -
Tetradecanoyl-CoA(myristoyl)-glycerol-3-phosphate O-acyltransferase | Glycerol 3-phosphate + Tetradecanoyl-CoA (n-C14:0CoA) ⇌ 1-tetradecanoyl-sn-glycerol 3-phosphate + CoA | cytosol | - | UIY_RS09385 and UIY_RS04120 | -
DTDP-4-Dehydrorhamnose 3, 5-Epimerase | dTDP-4-dehydro-6-deoxy-alpha-D-glucose(2-) → dTDP-4-dehydro-6-deoxy-L-mannose(2-) | cytosol | 5.1.3.13 | UIY_RS16185 | -
anteisoheptadecanoyl-lipoteichoic acid synthesis (n=24), linked, unsubstituted | 24 CDPglycerol + Diglucosyl-1,2 dianteisoheptadecanoylglycerol ⇌ Anteisoheptadecanoyllipoteichoic acid (n=24), linked, unsubstituted + 24 CMP + 24 H+ | cytosol | 2.7.8.12 | - | -
Anteisoheptadecanoyl-lipoteichoic acid synthesis n=24 linked glucose substituted | Anteisoheptadecanoyllipoteichoic acid (n=24), linked, unsubstituted + 24 UDPglucose ⇌ Anteisoheptadecanoyllipoteichoic acid (n=24), linked, glucose substituted + 24 H+ + 24 UDP | cytosol | - | - | -
Anteisoheptadecanoyl-lipoteichoic acid synthesis n=24 unlinked D-alanine substituted | Anteisoheptadecanoyllipoteichoic acid (n=24), linked, unsubstituted + 24 D-alanine + 24 ATP → Anteisoheptadecanoyllipoteichoic acid (n=24), linked, D-alanine substituted + 24 AMP + 24 H2O + 24 Diphosphate | cytosol | - | UIY_RS16570 | -
anteisoheptadecanoyl-lipoteichoic acid synthesis (n=24), linked, N-acetylglucosamine substituted | Anteisoheptadecanoyllipoteichoic acid (n=24), linked, unsubstituted + 24 UDP-N-acetyl-alpha-D-glucosamine(2-) ⇌ Anteisoheptadecanoyllipoteichoic acid (n=24), linked, N-acetyl-D-glucosamine + 24 H+ + 24 UDP | cytosol | 2.7.8.- | UIY_RS16210 | -
Myristoyl-lipoteichoic acid synthesis n=24 unlinked D-alanine substituted | 24 D-alanine + 24 ATP + Myristoyllipoteichoic acid (n=24), linked, unsubstituted → 24 AMP + 24 H2O + Myristoyllipoteichoic acid (n=24), linked, D-alanine substituted + 24 Diphosphate | cytosol | - | UIY_RS16570 | -
Palmitoyl-lipoteichoic acid synthesis n=24 unlinked D-alanine substituted | 24 D-alanine + 24 ATP + Palmitoyllipoteichoic acid (n=24), linked, unsubstituted → 24 AMP + 24 H2O + Palmitoyllipoteichoic acid (n=24), linked, D-alanine substituted + 24 Diphosphate | cytosol | - | UIY_RS16570 | -
Anteisopentadecanoyl-lipoteichoic acid synthesis n=24 unlinked D-alanine substituted | Anteisopentadecanoyllipoteichoic acid (n=24), linked, unsubstituted + 24 D-alanine + 24 ATP → Anteisopentadecanoyllipoteichoic acid (n=24), linked, D-alanine substituted + 24 AMP + 24 H2O + 24 Diphosphate | cytosol | - | UIY_RS16570 | -
Isotetradecanoyl-lipoteichoic acid synthesis n=24 unlinked D-alanine substituted | 24 D-alanine + 24 ATP + Isotetradecanoyllipoteichoic acid (n=24), linked, unsubstituted → 24 AMP + 24 H2O + Isotetradecanoyllipoteichoic acid (n=24), linked, D-alanine substituted + 24 Diphosphate | cytosol | - | UIY_RS16570 | -
Isopentadecanoyl-lipoteichoic acid synthesis n=24 unlinked D-alanine substituted | 24 D-alanine + 24 ATP + Isopentadecanoyllipoteichoic acid (n=24), linked, unsubstituted → 24 AMP + 24 H2O + Isopentadecanoyllipoteichoic acid (n=24), linked, D-alanine substituted + 24 Diphosphate | cytosol | - | UIY_RS16570 | -
Isohexadecanoyl-lipoteichoic acid synthesis n=24 unlinked D-alanine substituted | 24 D-alanine + 24 ATP + Isohexadecanoyllipoteichoic acid (n=24), linked, unsubstituted → 24 AMP + 24 H2O + Isohexadecanoyllipoteichoic acid (n=24), linked, D-alanine substituted + 24 Diphosphate | cytosol | - | UIY_RS16570 | -
myristoyl-lipoteichoic acid synthesis (n=24), linked, N-acetylglucosamine substituted | Myristoyllipoteichoic acid (n=24), linked, unsubstituted + 24 UDP-N-acetyl-alpha-D-glucosamine(2-) ⇌ 24 H+ + Myristoyllipoteichoic acid (n=24), linked, N-acetyl-D-glucosamine + 24 UDP | cytosol | 2.7.8.- | UIY_RS16210 | -
palmitoyl-lipoteichoic acid synthesis (n=24), linked, N-acetylglucosamine substituted | Palmitoyllipoteichoic acid (n=24), linked, unsubstituted + 24 UDP-N-acetyl-alpha-D-glucosamine(2-) ⇌ 24 H+ + Palmitoyllipoteichoic acid (n=24), linked, N-acetyl-D-glucosamine + 24 UDP | cytosol | 2.7.8.- | UIY_RS16210 | -
anteisopentadecanoyl-lipoteichoic acid synthesis (n=24), linked, N-acetylglucosamine substituted | Anteisopentadecanoyllipoteichoic acid (n=24), linked, unsubstituted + 24 UDP-N-acetyl-alpha-D-glucosamine(2-) ⇌ Anteisopentadecanoyllipoteichoic acid (n=24), linked, N-acetyl-D-glucosamine + 24 H+ + 24 UDP | cytosol | 2.7.8.- | UIY_RS16210 | -
isotetradecanoyl-lipoteichoic acid synthesis (n=24), linked, N-acetylglucosamine substituted | Isotetradecanoyllipoteichoic acid (n=24), linked, unsubstituted + 24 UDP-N-acetyl-alpha-D-glucosamine(2-) ⇌ 24 H+ + Isotetradecanoyllipoteichoic acid (n=24), linked, N-acetyl-D-glucosamine + 24 UDP | cytosol | 2.7.8.- | UIY_RS16210 | -
isopentadecanoyl-lipoteichoic acid synthesis (n=24), linked, N-acetylglucosamine substituted | Isopentadecanoyllipoteichoic acid (n=24), linked, unsubstituted + 24 UDP-N-acetyl-alpha-D-glucosamine(2-) ⇌ 24 H+ + Isopentadecanoyllipoteichoic acid (n=24), linked, N-acetyl-D-glucosamine + 24 UDP | cytosol | 2.7.8.- | UIY_RS16210 | -
isohexadecanoyl-lipoteichoic acid synthesis (n=24), linked, N-acetylglucosamine substituted | Isohexadecanoyllipoteichoic acid (n=24), linked, unsubstituted + 24 UDP-N-acetyl-alpha-D-glucosamine(2-) ⇌ 24 H+ + Isohexadecanoyllipoteichoic acid (n=24), linked, N-acetyl-D-glucosamine + 24 UDP | cytosol | 2.7.8.- | UIY_RS16210 | -
UDP-N-acetylenolpyruvoylglucosamine reductase | H+ + NADPH + UDP-N-acetyl-3-O-(1-carboxyvinyl)-D-glucosamine → NADP+ + UDP-N-acetylmuramate | cytosol | 1.1.1.158 | UIY_RS11195 | -
UDP-N-acetylmuramoyl-L-alanine synthetase | L-alanine + ATP + UDP-N-acetylmuramate → ADP + H+ + phosphate + UDP-N-acetylmuramoyl-L-alanine | cytosol | 6.3.2.8 | UIY_RS15270 | -
UDP-N-acetylmuramoyl-L-alanyl-D-glutamate synthetase | ATP + D-Glutamate + UDP-N-acetylmuramoyl-L-alanine → ADP + H+ + phosphate + UDP-N-acetylmuramoyl-L-alanyl-D-glutamate | cytosol | 6.3.2.9 | UIY_RS16365 | -
UDP-N-acetylmuramoyl-L-alanyl-D-glutamyl-meso-2,6-diaminopimelate synthetase | meso-2,6-Diaminoheptanedioate + ATP + UDP-N-acetylmuramoyl-L-alanyl-D-glutamate → ADP + H+ + phosphate + UDP-N-acetylmuramoyl-L-alanyl-D-gamma-glutamyl-meso-2,6-diaminopimelate | cytosol | 6.3.2.13 | - | -
UDP-N-acetylmuramoyl-L-alanyl-D-glutamyl-meso-2,6-diaminopimeloyl-D-alanyl-D-alanine synthetase | D-Alanyl-D-alanine + ATP + UDP-N-acetylmuramoyl-L-alanyl-D-gamma-glutamyl-meso-2,6-diaminopimelate → ADP + H+ + phosphate + UDP-N-acetylmuramoyl-L-alanyl-D-glutamyl-meso-2,6-diaminopimeloyl-D-alanyl-D-alanine | cytosol | 6.3.2.15 | - | -
Undecaprenyl diphosphate synthase | Farnesyl diphosphate + 8 Isopentenyl diphosphate → 8 Diphosphate + Undecaprenyl diphosphate | cytosol | 2.5.1.31 | UIY_RS14755 | -

Subsystem: Cell wall biosynthesis